Benzoxazinoid biosynthesis in Helicobacter pylori XZ274
Subsystem of Path2Models BMID000000142332, a genome-scale metabolic model of Helicobacter pylori XZ274. It holds 1 reaction and 1 gene.
The model assigns no subsystems; reactions are grouped by the KEGG pathway of their KEGG reaction, so a group may be only a fragment of its pathway. Arrows are two-way because the pipeline did not curate directions.

1. (1S,2R)-1-C-(indol-3-yl)glycerol 3-phosphate D-glyceraldehyde-3-phosphate-lyase, EC 4.1.2.8, 4.2.1.20
   indole + D-glyceraldehyde 3-phosphate ⇌ (1S,2R)-1-C-(indol-3-yl)glycerol 3-phosphate(2-)  (intracellular)
   Genes: MWE_1486